Path2Models BMID000000142318: Primary bile acid biosynthesis
Organism: Staphylococcus lugdunensis (strain N920143)
2 reactions and 2 genes.
The model assigns no subsystems; reactions are grouped by the KEGG pathway of their KEGG reaction, so a group may be only a fragment of its pathway. Arrows are two-way because the pipeline did not curate directions.

1. Glycocholate amidohydrolase, EC 3.5.1.24
   glycocholate + H2O <-> glycine + cholate  (intracellular)
   Genes: SLUG_02810 or SLUG_22250

2. Taurocholate amidohydrolase, EC 3.5.1.24
   H2O + Taurocholate <-> taurine + cholate  (intracellular)
   Genes: SLUG_02810 or SLUG_22250

Genes: SLUG_02810, SLUG_22250